Citrate cycle (TCA cycle) in Arabidopsis lyrata
Subsystem of Arabidopsis_lyrata_SEED_model (dengxiao01/model_contorl), a genome-scale metabolic model of Arabidopsis lyrata. It holds 16 reactions and 30 genes.
The model file names no subsystems; reactions are grouped by the subsystem or pathway that their identifiers have in BiGG, VMH, KEGG or MetaCyc, so a group may be only a fragment of its pathway.

1. (S)-malate:NAD+ oxidoreductase (rxn00248_c0), EC 1.1.1.299, 1.1.1.37
   NAD + L-Malate ⇌ NADH + Oxaloacetate + H+  (cytosol_0)
   Genes: 481139 or 331971 or 487785 or 478929 or 474449 or 494670 or 470418 or 937492

2. acetyl CoA oxaloacetate C acetyltransferase pro S carboxymethyl forming ADP phosphorylating (rxn00257_c0), EC 2.3.3.8
   ATP + CoA + Citrate ⇌ ADP + Phosphate + Acetyl-CoA + Oxaloacetate  (cytosol_0)
   Genes: (471036 or 919870 or 475250 or 471195) or (949437 or 477973)

3. (S)-malate:NAD+ oxidoreductase (rxn00248_d0), EC 1.1.1.299, 1.1.1.37
   NAD + L-Malate ⇌ NADH + Oxaloacetate + H+  (stroma_0)
   Genes: 481139 or 331971 or 487785 or 478929 or 474449 or 494670 or 470418 or 937492

4. (S)-malate:NAD+ oxidoreductase (rxn00248_m0), EC 1.1.1.299, 1.1.1.37
   NAD + L-Malate ⇌ NADH + Oxaloacetate + H+  (mitochondria_0)
   Genes: 481139 or 331971 or 487785 or 478929 or 474449 or 494670 or 470418 or 937492

5. citrate condensing enzyme m0 (rxn19316_m0), EC 2.3.3.1, 2.3.3.16, 2.3.3.3
   H2O + Acetyl-CoA + Oxaloacetate → CoA + H+ + Citrate  (mitochondria_0)
   Genes: 898830 or 486475 or 486329 or 483376 or 483560

6. citrate hydro lyase cis aconitate forming m0 (rxn00974_m0), EC 4.2.1.3, 4.2.1.4
   Citrate ⇌ H2O + cis-Aconitate  (mitochondria_0)
   Genes: 492099 or 944295 or 891152 or 480186

7. isocitrate hydro lyase cis aconitate forming m0 (rxn15280_m0), EC 4.2.1.3
   D-threo-Isocitric acid ⇌ H2O + cis-Aconitate  (mitochondria_0)
   Genes: 492099 or 944295 or 891152 or 480186

8. (S)-malate:NAD+ oxidoreductase (rxn00248_x0), EC 1.1.1.299, 1.1.1.37
   NAD + L-Malate ⇌ NADH + Oxaloacetate + H+  (peroxisome_0)
   Genes: 481139 or 331971 or 487785 or 478929 or 474449 or 494670 or 470418 or 937492

9. citrate condensing enzyme x0 (rxn19316_x0), EC 2.3.3.1, 2.3.3.16, 2.3.3.3
   H2O + Acetyl-CoA + Oxaloacetate → CoA + H+ + Citrate  (peroxisome_0)
   Genes: 898830 or 486475 or 486329 or 483376 or 483560

10. Succinate:CoA ligase (ADP-forming) (rxn00285_m0), EC 6.2.1.5
   ATP + CoA + Succinate ⇌ ADP + Phosphate + Succinyl-CoA  (mitochondria_0)
   Genes: (487662 or 489184) or 480870

11. S malate hydro lyase fumarate forming m0 (rxn00799_m0), EC 4.2.1.2
   L-Malate ⇌ H2O + Fumarate  (mitochondria_0)
   Genes: 495160 or 483931

12. citrate hydro lyase cis aconitate forming (rxn00974_c0), EC 4.2.1.3, 4.2.1.4
   Citrate ⇌ H2O + cis-Aconitate  (cytosol_0)
   Genes: 492099 or 944295 or 891152 or 480186

13. isocitrate hydro lyase cis aconitate forming (rxn15280_c0), EC 4.2.1.3
   D-threo-Isocitric acid ⇌ H2O + cis-Aconitate  (cytosol_0)
   Genes: 492099 or 944295 or 891152 or 480186

14. citrate hydro lyase cis aconitate forming d0 (rxn00974_d0), EC 4.2.1.3, 4.2.1.4
   Citrate ⇌ H2O + cis-Aconitate  (stroma_0)
   Genes: 492099 or 944295 or 891152 or 480186

15. isocitrate hydro lyase cis aconitate forming d0 (rxn15280_d0), EC 4.2.1.3
   D-threo-Isocitric acid ⇌ H2O + cis-Aconitate  (stroma_0)
   Genes: 492099 or 944295 or 891152 or 480186

16. Isocitrate NAD plus oxidoreductase decarboxylating m0 (rxn15056_m0), EC 1.1.1.286, 1.1.1.41
   NAD + D-threo-Isocitric acid → NADH + CO2 + 2-Oxoglutarate  (mitochondria_0)
   Genes: 487101 or 928658